# Cardiolipin Biosynthesis CL(14:0/22:5(7Z,10Z,13Z,16Z,19Z)/18:4(6Z,9Z,12Z,15Z)/18:1(9Z)) (SMP0661742)

Organism: Rattus norvegicus
Category: Metabolite Pathway / Metabolic

## Description
Cardiolipin (CL) is an important component of the inner mitochondrial membrane where it constitutes about 20% of the total lipid composition. It is essential for the optimal function of numerous enzymes that are involved in mitochondrial energy metabolism (Wikipedia). Cardiolipin biosynthesis occurs mainly in the mitochondria, but there also exists an alternative synthesis route for CDP-diacylglycerol that takes place in the endoplasmic reticulum. This second route may supplement this pathway. All membrane-localized enzymes are coloured dark green in the image. First, dihydroxyacetone phosphate (or glycerone phosphate) from glycolysis is used by the cytosolic enzyme glycerol-3-phosphate dehydrogenase [NAD(+)] to synthesize sn-glycerol 3-phosphate. Second, the mitochondrial outer membrane enzyme glycerol-3-phosphate acyltransferase esterifies an acyl-group to the sn-1 position of sn-glycerol 3-phosphate to form 1-acyl-sn-glycerol 3-phosphate (lysophosphatidic acid or LPA). Third, the enzyme 1-acyl-sn-glycerol-3-phosphate acyltransferase converts LPA into phosphatidic acid (PA or 1,2-diacyl-sn-glycerol 3-phosphate) by esterifying an acyl-group to the sn-2 position of the glycerol backbone. PA is then transferred to the inner mitochondrial membrane to continue cardiolipin synthesis. Fourth, magnesium-dependent phosphatidate cytidylyltransferase catalyzes the conversion of PA into CDP-diacylglycerol. Fifth, CDP-diacylglycerol--glycerol-3-phosphate 3-phosphatidyltransferase synthesizes phosphatidylglycerophosphate (PGP). Sixth, phosphatidylglycerophosphatase and protein-tyrosine phosphatase dephosphorylates PGP to form phosphatidylglycerol (PG). Last, cardiolipin synthase catalyzes the synthesis of cardiolipin by transferring a phosphatidyl group from a second CDP-diacylglycerol to PG. It requires a divalent metal cation cofactor.

## References
PMID 15057822, PMID 22673903, PMID 15489334, PMID 15632090